phosphatidate metabolism, as a signaling molecule in Enterococcus faecalis
Subsystem of KB1 (AGStecher/OMM12-Resource), a genome-scale metabolic model of Enterococcus faecalis. It holds 14 reactions and 1 gene.

reaction | equation | compartment | EC | gene rule | PMID
ATP:1,2-diacylglycerol 3-phosphotransferase | ATP + 1,2-Diacyl-sn-glycerol <-> ADP + 1,2-diacyl-sn-glycerol 3-phosphate | cytosol | 2.7.1.107 | QQR11475_1 | -
diacylglycerol kinase (n-C12:0) | ATP + 1,2-Diacyl-sn-glycerol didodecanoyl -> ADP + 1,2-didodecanoyl-sn-glycerol 3-phosphate | cytosol | 2.7.1.107 | QQR11475_1 | -
diacylglycerol kinase (n-C14:0) | ATP + 1,2-Diacyl-sn-glycerol ditetradecanoyl -> ADP + 1,2-ditetradecanoyl-sn-glycerol 3-phosphate | cytosol | 2.7.1.107 | QQR11475_1 | -
diacylglycerol kinase (n-C14:1) | ATP + 1,2-Diacyl-sn-glycerol ditetradec-7-enoyl -> ADP + 1,2-ditetradec-7-enoyl-sn-glycerol 3-phosphate | cytosol | 2.7.1.107 | QQR11475_1 | -
diacylglycerol kinase (n-C16:0) | ATP + 1,2-Diacyl-sn-glycerol dihexadecanoyl -> ADP + 1,2-dihexadecanoyl-sn-glycerol 3-phosphate | cytosol | 2.7.1.107 | QQR11475_1 | -
diacylglycerol kinase (n-C16:1) | ATP + 1,2-Diacyl-sn-glycerol dihexadec-9-enoyl -> ADP + 1,2-dihexadec-9-enoyl-sn-glycerol 3-phosphate | cytosol | 2.7.1.107 | QQR11475_1 | -
diacylglycerol kinase (n-C18:0) | ATP + 1,2-Diacyl-sn-glycerol dioctadecanoyl -> ADP + 1,2-dioctadecanoyl-sn-glycerol 3-phosphate | cytosol | 2.7.1.107 | QQR11475_1 | -
diacylglycerol kinase (n-C18:1) | ATP + 1,2-Diacyl-sn-glycerol dioctadec-11-enoyl -> ADP + 1,2-dioctadec-11-enoyl-sn-glycerol 3-phosphate | cytosol | 2.7.1.107 | QQR11475_1 | -
isoheptadecanoyl-Diacylglycerol kinase | ATP + 1,2-Diisoheptadecanoyl-sn-glycerol -> ADP + 1,2-diisoheptadecanoyl-sn-glycerol 3-phosphate | cytosol | 2.7.1.107 | QQR11475_1 | -
anteisoheptadecanoyl-Diacylglycerol kinase | ATP + 1,2-Dianteisoheptadecanoyl-sn-glycerol -> ADP + 1,2-dianteisoheptadecanoyl-sn-glycerol 3-phosphate | cytosol | 2.7.1.107 | QQR11475_1 | -
isotetradecanoyl-Diacylglycerol kinase | ATP + 1,2-Diisotetradecanoyl-sn-glycerol -> ADP + 1,2-diisotetradecanoyl-sn-glycerol 3-phosphate | cytosol | 2.7.1.107 | QQR11475_1 | -
isopentadecanoyl-Diacylglycerol kinase | ATP + 1,2-Diisopentadecanoyl-sn-glycerol -> ADP + 1,2-diisopentadecanoyl-sn-glycerol 3-phosphate | cytosol | 2.7.1.107 | QQR11475_1 | -
anteisopentadecanoyl-Diacylglycerol kinase | ATP + 1,2-Dianteisopentadecanoyl-sn-glycerol -> ADP + 1,2-dianteisopentadecanoyl-sn-glycerol 3-phosphate | cytosol | 2.7.1.107 | QQR11475_1 | -
isohexadecanoyl-Diacylglycerol kinase | ATP + 1,2-Diisohexadecanoyl-sn-glycerol -> ADP + 1,2-diisohexadecanoyl-sn-glycerol 3-phosphate | cytosol | 2.7.1.107 | QQR11475_1 | -